Cardiolipin Biosynthesis CL(22:5(4Z,7Z,10Z,13Z,16Z)/16:0/20:5(5Z,8Z,11Z,14Z,17Z)/20:5(5Z,8Z,11Z,14Z,17Z)) (SMP0233976)

Organism: Homo sapiens
Category: Metabolite Pathway / Metabolic

Description:
Cardiolipin (CL) is an important component of the inner mitochondrial membrane where it constitutes about 20% of the total lipid composition. It is essential for the optimal function of numerous enzymes that are involved in mitochondrial energy metabolism (Wikipedia). Cardiolipin biosynthesis occurs mainly in the mitochondria, but there also exists an alternative synthesis route for CDP-diacylglycerol that takes place in the endoplasmic reticulum. This second route may supplement this pathway. All membrane-localized enzymes are coloured dark green in the image. First, dihydroxyacetone phosphate (or glycerone phosphate) from glycolysis is used by the cytosolic enzyme glycerol-3-phosphate dehydrogenase [NAD(+)] to synthesize sn-glycerol 3-phosphate. Second, the mitochondrial outer membrane enzyme glycerol-3-phosphate acyltransferase esterifies an acyl-group to the sn-1 position of sn-glycerol 3-phosphate to form 1-acyl-sn-glycerol 3-phosphate (lysophosphatidic acid or LPA). Third, the enzyme 1-acyl-sn-glycerol-3-phosphate acyltransferase converts LPA into phosphatidic acid (PA or 1,2-diacyl-sn-glycerol 3-phosphate) by esterifying an acyl-group to the sn-2 position of the glycerol backbone. PA is then transferred to the inner mitochondrial membrane to continue cardiolipin synthesis. Fourth, magnesium-dependent phosphatidate cytidylyltransferase catalyzes the conversion of PA into CDP-diacylglycerol. Fifth, CDP-diacylglycerol--glycerol-3-phosphate 3-phosphatidyltransferase synthesizes phosphatidylglycerophosphate (PGP). Sixth, phosphatidylglycerophosphatase and protein-tyrosine phosphatase dephosphorylates PGP to form phosphatidylglycerol (PG). Last, cardiolipin synthase catalyzes the synthesis of cardiolipin by transferring a phosphatidyl group from a second CDP-diacylglycerol to PG. It requires a divalent metal cation cofactor.

Proteins:
Glycerol-3-phosphate dehydrogenase [NAD(+)], cytoplasmic (GPD1, P21695); 1-Acyl-sn-glycerol-3-phosphate acyltransferase epsilon (AGPAT5, Q9NUQ2); Phosphatidate cytidylyltransferase 2 (CDS2, O95674); CDP-diacylglycerol--glycerol-3-phosphate 3-phosphatidyltransferase, mitochondrial (PGS1, Q32NB8); Phosphatidylglycerophosphatase and protein-tyrosine phosphatase 1 (PTPMT1, Q8WUK0); Cardiolipin synthase (CRLS1, Q9UJA2); Glycerol-3-phosphate acyltransferase

Genes in the diagram:
GPAM

Metabolites:
CDP-DG(20:5(5Z,8Z,11Z,14Z,17Z)/20:5(5Z,8Z,11Z,14Z,17Z)); CDP-DG(22:5(4Z,7Z,10Z,13Z,16Z)/16:0); Coenzyme A; Cytidine monophosphate; Cytidine triphosphate; Dihydroxyacetone phosphate; Glycerol 3-phosphate; Hydrogen Ion; LysoPA(22:5(4Z,7Z,10Z,13Z,16Z)/0:0); NAD; NADH; Osbondoyl-CoA; PA(22:5(4Z,7Z,10Z,13Z,16Z)/16:0); PG(16:0/16:0); PGP(22:5(4Z,7Z,10Z,13Z,16Z)/16:0); Phosphate; Pyrophosphate; Water

Reactions among these elements:
1. Cytidine triphosphate + PA(22:5(4Z,7Z,10Z,13Z,16Z)/16:0) => Pyrophosphate + CDP-DG(22:5(4Z,7Z,10Z,13Z,16Z)/16:0); catalyst: Phosphatidate cytidylyltransferase 2 (CDS2)
2. Dihydroxyacetone phosphate + NADH => Glycerol 3-phosphate + NAD; catalyst: Glycerol-3-phosphate dehydrogenase [NAD(+)], cytoplasmic (GPD1)
3. CDP-DG(22:5(4Z,7Z,10Z,13Z,16Z)/16:0) + Glycerol 3-phosphate => PGP(22:5(4Z,7Z,10Z,13Z,16Z)/16:0) + Cytidine monophosphate; catalyst: CDP-diacylglycerol--glycerol-3-phosphate 3-phosphatidyltransferase, mitochondrial (PGS1)
4. Osbondoyl-CoA + Glycerol 3-phosphate => Coenzyme A + LysoPA(22:5(4Z,7Z,10Z,13Z,16Z)/0:0); catalyst: Glycerol-3-phosphate acyltransferase (GPAM)

References:
PMID 16678169, PMID 21173190, PMID 22409430, PMID 18238778, PMID 16460752, PMID 24549054, PMID 7772607, PMID 14702039, PMID 17974005